One subsystem of 374_genome (pavan-kumar-s/community_modelling), a genome-scale metabolic model of an organism or community that the file does not name: 7 reactions and 3 genes.

- D-glucose-6-phosphate ⇌ D-fructose-6-phosphate in the cytosol. D-glucose-6-phosphate aldose-ketose-isomerase (EC 5.3.1.9), encoded by NODE_2_343048_341384. KEGG R00771; MetaNetX MNXR106678.
- D-mannose-6-phosphate ⇌ D-fructose-6-phosphate in the cytosol. D-mannose-6-phosphate aldose-ketose-isomerase (EC 5.3.1.8), encoded by NODE_1_80489_79572. KEGG R00772; MetaNetX MNXR106679.
- beta-D-Glucose 6-phosphate ⇌ D-fructose-6-phosphate in the cytosol. beta-D-Glucose 6-phosphate ketol-isomerase (EC 5.3.1.9), encoded by NODE_2_343048_341384.
- D-mannose-6-phosphate ⇌ D-Mannose1-phosphate in the cytosol. D-Mannose 6-phosphate 1,6-phosphomutase (EC 5.4.2.8, 2.7.5.7), encoded by NODE_4_154907_153360. KEGG R01818; MetaNetX MNXR101729.
- D-glucose-6-phosphate ⇌ beta-D-Glucose 6-phosphate in the cytosol. alpha-D-Glucose 6-phosphate ketol-isomerase (EC 5.3.1.9), encoded by NODE_2_343048_341384.
- D-mannose-6-phosphate ⇌ 6-O-phosphonato-beta-D-fructofuranose in the cytosol. D-mannose-6-phosphate aldose-ketose-isomerase (EC 5.3.1.8), encoded by NODE_1_80489_79572.
- 6-O-phosphonato-alpha-D-glucopyranose ⇌ 6-O-phosphonato-beta-D-fructofuranose in the cytosol. alpha-D-Glucose 6-phosphate ketol-isomerase (EC 5.3.1.9), encoded by NODE_2_343048_341384.

Subsystem: GDP-mannose biosynthesis